Alanine, aspartate and glutamate metabolism in Chlamydia trachomatis L2c
Subsystem of 887712.6 (emmamglass/PATHGENN), a genome-scale metabolic model of Chlamydia trachomatis L2c. It holds 4 reactions and 3 genes.
The model file names no subsystems; reactions are grouped by the subsystem or pathway that their identifiers have in BiGG, VMH, KEGG or MetaCyc, so a group may be only a fragment of its pathway.
The model names genes by KEGG entries, such as ctrp:L11322_00868. These are probably homologs, not this organism's own genes.

- L-Glutamine + D-fructose-6-phosphate <=> L-Glutamate + D-Glucosamine phosphate in the cytosol. Glucosamine--Fructose-6-Phosphate Aminotransferase (Isomerizing) (EC 2.6.1.16), encoded by ctrp:L11322_00868.
- L-Aspartate + 2-Oxoglutarate <=> Oxaloacetate + L-Glutamate in the cytosol. 2-oxoglutarate-glutamate aminotransferase (EC 2.6.1.1), encoded by ctrp:L11322_00670.
- 2-Oxosuccinamate + H2O <=> NH3 + Oxaloacetate in the cytosol. 2-Oxosuccinamate amidohydrolase (EC 3.5.1.-, 3.5.1.3), encoded by hgn:E6W36_08880.
- 2-Oxoglutaramate + H2O <=> NH3 + 2-Oxoglutarate in the cytosol. 2-Oxoglutaramate amidohydrolase (EC 3.5.1.-, 3.5.1.111, 3.5.1.3), encoded by hgn:E6W36_08880.

Genes: ctrp:L11322_00670, ctrp:L11322_00868, hgn:E6W36_08880